Reactions with no subsystem in an organism or community that the file does not name (part 4 of 4)
Subsystem of Result_P_putida_iJP962 (ankueken/SCC), a genome-scale metabolic model of an organism or community that the file does not name. It holds 973 reactions and 961 genes.

720. 3-Isopropylmalate:NAD+ oxidoreductase
   3-Isopropylmalate + NAD+ ⇌ 3-Carboxy-4-methyl-2-oxopentanoate + H+ + NADH
   Genes: PP1988

721. 4-Methyl-2-oxopentanoate + CO2 >=<3-Carboxy-4-methyl-2-oxopentanoate (R)
   3-Carboxy-4-methyl-2-oxopentanoate + H+ → 4-Methyl-2-oxopentanoate + CO2

722. ATP:nucleoside-diphosphate phosphatransferase
   H+ + ATP + dIDP ⇌ dITP + ADP
   Genes: PP0849

723. ATP:polyphosphate phosphotransferase
   Pyrophosphate + ATP ⇌ ADP + Inorganic triphosphate
   Genes: PP5217

724. Cobalt-precorrin 6 + NADPH + H+ >=< Cobalt-dihydro-precorrin 6 +NADP+
   NADPH + Cobalt-precorrin 6 + H+ ⇌ Cobalt-dihydro-precorrin 6 + NADP+
   Genes: PP4832

725. (S)-3-Hydroxydodecanoyl-CoA hydro-lyase
   (S)-3-Hydroxydodecanoyl-CoA ⇌ H2O + 2-trans-Dodecenoyl-CoA
   Genes: PP2136 or PP4066 or PP1412 or PP1845 or PP4030

726. succinate dehyrdogenase
   Ubiquinone-8 + FADH2 ⇌ FAD + Ubiquinol-8
   Genes: PP4190 and PP4191 and PP4192 and PP4193

727. Propanoate:CoA ligase (AMP-forming)
   Propanoate + 2 H+ + ATP ⇌ Pyrophosphate + Propinol adenylate
   Genes: (PP4702) or (PP4487) or (PP2351) or (PP2213)

728. D-Glucuronolactone lactonohydrolase
   H2O + D-Glucuronolactone ⇌ D-Glucuronate + H+
   Genes: PP5278 or PP2589 or PP2680 or PP5258 or PP3463 or PP0545 or PP2694 or PP3357

729. GDP-6-deoxy-D-mannose:NADP+ 4-oxidoreductase
   GDP-6-deoxy-D-mannose + NADP+ ⇌ NADPH + H+ + GDP-4-dehydro-6-deoxy-D-mannose
   Genes: PP1800

730. 2,4-dienoyl-CoA reductase (C10)
   NADPH + trans,trans-2,3,4,5-tetradehydroacyl-CoA (C10) + H+ ⇌ Trans-2,3-didehydroacyl-CoA (C10) + NADP+
   Genes: PP2008

731. fatty-acid--CoA ligase (n-C14:0) transport
   Myristic acid[e] + ATP + CoA ⇌ Pyrophosphate + AMP + Tetradecanoyl-CoA
   Genes: PP1689 and (PP4549 or PP4550)

732. Tetradecanoyl-CoA:(acceptor) 2,3-oxidoreductase
   FAD + Tetradecanoyl-CoA → FADH2 + trans-Tetradec-2-enoyl-CoA
   Genes: PP2216 or PP2437 or PP1893

733. CO2 transporter via diffusion
   CO2[e] ⇌ CO2

734. ATP:selenide, water phosphotransferase
   H2O + Selenide + ATP ⇌ Selenophosphate + Orthophosphate + AMP
   Genes: PP0823

735. adenylate kinase
   AMP + ATP ⇌ 2 ADP
   Genes: PP1506

736. Sedoheptulose 7-phosphate >=< D-Glycero-D-manno-heptose 7-phosphate
   Sedoheptulose 7-phosphate ⇌ D-Glycero-D-manno-heptose 7-phosphate
   Genes: PP1323

737. ATP + D-Glycero-D-manno-heptose 7-phosphate >=< ADP +D-Glycero-D-manno-heptose 1,7-bisphosphate
   D-Glycero-D-manno-heptose 7-phosphate + ATP → ADP + H+ + D-Glycero-D-manno-heptose 1,7-bisphosphate
   Genes: PP4934

738. D-Glycero-D-manno-heptose 1,7-bisphosphate + H2O >=<D-Glycero-D-manno-heptose 1-phosphate + Orthophosphate
   H2O + D-Glycero-D-manno-heptose 1,7-bisphosphate → D-Glycero-D-manno-heptose 1-phosphate + Orthophosphate
   Genes: PP0059

739. ATP + D-Glycero-D-manno-heptose 1-phosphate >=< Pyrophosphate +ADP-D-glycero-D-manno-heptose
   D-Glycero-D-manno-heptose 1-phosphate + H+ + ATP → Pyrophosphate + ADP-D-glycero-D-manno-heptose
   Genes: PP4934

740. ADP-D-glycero-D-manno-heptose 6-epimerase
   ADP-D-glycero-D-manno-heptose → ADP-L-glycero-D-manno-heptose

741. 2-Deoxy-D-ribose 5-phosphate + ADP >=< Deoxyribose + ATP
   ADP + 2-Deoxy-D-ribose 5-phosphate + H+ ⇌ Deoxyribose + ATP
   Genes: PP2458

742. Pyridoxine:oxygen oxidoreductase (deaminating)
   Oxygen + Pyridoxine ⇌ Pyridoxal + H2O2
   Genes: PP1129

743. Pyridoxamine:oxygen oxidoreductase (deaminating)
   Pyridoxamine + H2O + Oxygen ⇌ Pyridoxal + NH4+ + H2O2
   Genes: PP1129

744. ATP:pyridoxal 5'-phosphotransferase
   Pyridoxal + ATP → ADP + Pyridoxal phosphate + H+
   Genes: PP5357

745. Pyridoxine 5-phosphate:oxygen oxidoreductase (deaminating)
   Oxygen + Pyridoxine phosphate ⇌ Pyridoxal phosphate + H2O2
   Genes: PP1129

746. 4a-hydroxytetrahydrobiopterin hydro-lyase
   (6R)-6-(L-erythro-1,2-Dihydroxypropyl)-5,6,7,8-tetrahydro-4a-hydroxypterin ⇌ (6R)-6-(L-erythro-1,2-Dihydroxypropyl)-7,8-dihydro-6H-pterin + H2O
   Genes: PP4491

747. NH3t
   NH4+[e] ⇌ NH4+
   Genes: PP2106 or PP5233

748. glycerol transport via channel
   Glycerol ⇌ Glycerol[e]
   Genes: PP1076

749. arsenate reductase
   Arsenate ion + glutaredoxin (reduced) ⇌ glutaredoxin (disulfide) + Arsenite
   Genes: PP1645 or PP2716

750. ethanol transport in/out via diffusion
   Ethanol[e] ⇌ Ethanol

751. (S)-Hydroxyoctanoyl-CoA hydro-lyase
   (S)-Hydroxyoctanoyl-CoA ⇌ H2O + trans-Oct-2-enoyl-CoA
   Genes: PP2136 or PP4066 or PP1412 or PP1845 or PP4030

752. ATP:CMP phosphotransferase
   CMP + ATP ⇌ ADP + CDP
   Genes: PP1771

753. ATP:nucleoside-diphosphate phosphatransferase
   ATP + IDP ⇌ ADP + ITP
   Genes: PP0849

754. NADPH:NAD+ oxidoreductase (B-specific)
   NADPH + NAD+ ⇌ NADP+ + NADH
   Genes: PP2151

755. beta-lactamase
   H2O + Penicillin ⇌ Penicilloic acid + H+
   Genes: PP2876

756. 3,4-Dihydroxyphenylethyleneglycol:NAD+ oxidoreductase
   3,4-Dihydroxyphenylethyleneglycol + NAD+ ⇌ 3,4-Dihydroxymandelaldehyde + H+ + NADH
   Genes: PP5278 or PP2589 or PP2680 or PP5258 or PP3463 or PP0545 or PP2694 or PP3357

757. ATP:nucleoside-diphosphate phosphatransferase
   GDP + ATP ⇌ ADP + GTP
   Genes: PP0849

758. ATP:nicotinamide-nucleotide adenylyltransferase
   Nicotinamide D-ribonucleotide + H+ + ATP ⇌ Pyrophosphate + NAD+
   Genes: PP4810

759. O2t
   Oxygen[e] ⇌ Oxygen

760. HCO3 equilibration reaction
   H2O + CO2 ⇌ HCO3 + H+
   Genes: PP0100

761. Isocitrate:NADP+ oxidoreductase (decarboxylating)
   Isocitrate + NADP+ + 2 H+ ⇌ Oxalosuccinate + NADPH
   Genes: PP4012 and PP4011

762. Cobalt-precorrin 8 >=< Cobyrinate
   Cobalt-precorrin 8 ⇌ Cobyrinate
   Genes: PP4828

763. nitrogen transport diffusion
   Nitrogen ⇌ Nitrogen[e]

764. 2,4-dienoyl-CoA reductase (C8)
   NADPH + H+ + trans,trans-2,3,4,5-tetradehydroacyl-CoA (C8) ⇌ NADP+ + Trans-2,3-didehydroacyl-CoA (C8)
   Genes: PP2008

765. beta-Aminopropion aldehyde:NAD+ oxidoreductase
   H2O + beta-Aminopropion aldehyde + NAD+ → beta-Alanine + H+ + NADH
   Genes: PP5278 or PP2589 or PP2680 or PP5258 or PP3463 or PP0545 or PP2694 or PP3357

766. Quinate:NAD+ 5-oxidoreductase
   Quinate + NAD+ → 3-Dehydroquinate + H+ + NADH

767. proline betaine transport in via ABC system
   proline betaine[e] + H2O + ATP → ADP + Orthophosphate + proline betaine + H+
   Genes: ((PP2774 or PP0294) and (PP3559 or PP0295 or PP2774) and (PP3558 or PP2775 or PP0296 or PP0304 or PP1741 or PP0076)) or (PP0868 and (PP0869 or PP0871) and PP0870)

768. Butanoyl-CoA:oxygen 2-oxidoreductase
   Butanoyl-CoA + FAD → Crotonoyl-CoA + FADH2
   Genes: PP2216 or PP2437 or PP1893

769. N-Carbamoyl-beta-alanine amidohydrolase
   H2O + 3-Ureidopropionate + 2 H+ → CO2 + NH4+ + beta-Alanine
   Genes: (PP0614) or (PP4034)

770. magnesium transport via ABC system irreversible
   Magnesium[e] + H2O + ATP → ADP + Orthophosphate + H+ + Magnesium
   Genes: PP2645

771. fatty acid oxidation (Butanoyl-CoA )
   Butanoyl-CoA + FAD + H2O + NAD+ → Acetoacetyl-CoA + FADH2 + H+ + NADH
   Genes: PP2047 or PP2136 or PP2214

772. Carbonic acid hydro-lyase (R)
   H2O + CO2 → Carbonic acid
   Genes: PP0100

773. N4-Acetylaminobutanal:NAD+ oxidoreductase
   H2O + N4-Acetylaminobutanal + NAD+ → H+ + 4-Acetamidobutanoate + NADH
   Genes: PP5278 or PP2589 or PP2680 or PP5258 or PP3463 or PP0545 or PP2694 or PP3357

774. Chitobiose + H2O >=< 2 N-Acetyl-D-glucosamine
   Chitobiose + H2O → 2 N-Acetyl-D-glucosamine
   Genes: PP2145

775. 2'-Deoxyadenosine 5'-monophosphate phosphohydrolase
   dAMP + H2O → Orthophosphate + Deoxyadenosine
   Genes: PP1414 or PP1620 or PP2531

776. Deoxyadenosine aminohydrolase
   H2O + Deoxyadenosine + H+ → Deoxyinosine + NH4+
   Genes: PP0591

777. THRabc
   L-Threonine[e] + H2O + ATP → ADP + Orthophosphate + H+ + L-Threonine
   Genes: PP1137 and PP1138 and PP1139 and PP1140 and PP1141

778. L-threonine ammonia-lyase
   L-Threonine → NH4+ + 2-Oxobutanoate
   Genes: (PP3191) or (PP4430) or (PP5149) or (PP3446)

779. Superoxide:superoxide oxidoreductase
   2 O2. + 2 H+ → Oxygen + H2O2
   Genes: PP0915 or PP0946

780. atp consumption proxy
   H2O + ATP → ADP + Orthophosphate + H+

781. (3R)-beta-Leucine:NAD+ oxidoreductase(deaminating)
   H2O + (3R)-beta-Leucine + NAD+ → NH4+ + 3-Oxo-4-methylpentanoate + NADH
   Genes: PP4617

782. sn-Glycero-3-phosphocholine glycerophosphohydrolase
   H2O + sn-Glycero-3-phosphocholine → Choline + sn-Glycerol 3-phosphate + H+
   Genes: PP2152

783. sn-Glycerol-3-phosphate:(acceptor) 2-oxidoreductase
   FAD + sn-Glycerol 3-phosphate → Dihydroxyacetone phosphate + FADH2
   Genes: PP1073

784. ATP:shikimate 3-phosphotransferase
   Shikimate + ATP → ADP + Shikimate 3-phosphate + H+
   Genes: PP5079

785. L-Histidinol-phosphate phosphohydrolase
   H2O + L-Histidinol phosphate → L-Histidinol + Orthophosphate

786. L-Histidinol:NAD+ oxidoreductase
   H2O + L-Histidinol + 2 NAD+ → 3 H+ + L-Histidine + 2 NADH
   Genes: PP0966

787. L-Histidine ammonia-lyase
   L-Histidine ⇌ Urocanate + NH4+
   Genes: PP5032

788. 4,5-Dihydro-4-oxo-5-imidazolepropanoate hydro-lyase (R)
   Urocanate + H2O → 4-Imidazolone-5-propanoate
   Genes: PP5033

789. 4-Imidazolone-5-propanoate amidohydrolase
   H2O + 4-Imidazolone-5-propanoate → N-Formimino-L-glutamate
   Genes: PP5030

790. N-Formimino-L-glutamate iminohydrolase
   H2O + N-Formimino-L-glutamate ⇌ N-Formyl-L-glutamate + NH4+
   Genes: PP5036

791. N-Formimino-L-glutamate formiminohydrolase
   H2O + N-Formimino-L-glutamate → L-Glutamate + Formamide
   Genes: PP5029

792. L-Histidine carboxy-lyase
   L-Histidine → CO2 + 1H-Imidazole-4-ethanamine
   Genes: PP2552

793. Decanoyl-CoA:(acceptor) 2,3-oxidoreductase
   FAD + Decanoyl-CoA → FADH2 + trans-Dec-2-enoyl-CoA
   Genes: PP2216 or PP2437 or PP1893

794. ATP:pyridoxal 5'-phosphotransferase
   Pyridoxamine + ATP → ADP + H+ + Pyridoxamine phosphate
   Genes: PP5357

795. PYAM5PO
   H2O + Oxygen + Pyridoxamine phosphate → Pyridoxal phosphate + NH4+ + H2O2
   Genes: PP1129

796. Pyridoxamine-5'-phosphate:oxygen oxidoreductase (deaminating)
   H2O + Oxygen + Pyridoxamine phosphate → Pyridoxal phosphate + NH4+ + H2O2
   Genes: PP1129

797. ATP:cob(I)alamin Co-beta-adenosyltransferase
   Cob(I)alamin + H2O + ATP → Pyrophosphate + Cobamide coenzyme + Orthophosphate
   Genes: PP1672

798. nickel transport via ABC system
   Nickel[e] + H2O + ATP → Nickel + ADP + Orthophosphate + H+
   Genes: PP4150 and PP4149 and PP4148 and PP4147

799. Phenylacetate:CoA ligase
   Phenylacetic acid + ATP + CoA → Pyrophosphate + Phenylacetyl-CoA + AMP
   Genes: PP3279

800. Isocitrate glyoxylate-lyase
   Isocitrate → Glyoxylate + Succinate
   Genes: PP4116

801. ATP:L-methione S-adenosyltransferase
   Selenomethionine + H2O + H+ + ATP → Se-Adenosylselenomethionine + Pyrophosphate + Orthophosphate
   Genes: PP4967

802. ILEabc
   L-Isoleucine[e] + H2O + ATP → ADP + Orthophosphate + L-Isoleucine + H+
   Genes: (PP1137 or PP1138 or PP4844 or PP4845 or PP4863 or PP4864) and (PP1139 or PP1140 or PP4842 or PP4843 or PP4865 or PP4866) and (PP1141 or PP4867)

803. L-methionine transport via ABC system
   L-Methionine[e] + H2O + ATP → L-Methionine + ADP + Orthophosphate + H+

804. ATP pyrophosphate-lyase (cyclizing)
   ATP → 3',5'-Cyclic AMP + Pyrophosphate
   Genes: PP5222

805. 3alpha,7alpha,26-Trihydroxy-5beta-cholestane + NAD+ >=<3alpha,7alpha-Dihydroxy-5beta-cholestan-26-al + NADH
   3alpha,7alpha,26-Trihydroxy-5beta-cholestane + NAD+ → 3alpha,7alpha-Dihydroxy-5beta-cholestan-26-al + H+ + NADH
   Genes: PP5278 or PP2589 or PP2680 or PP5258 or PP3463 or PP0545 or PP2694 or PP3357

806. 3alpha,7alpha-Dihydroxy-5beta-cholestan-26-al:NAD+ oxidoreductase
   H2O + 3alpha,7alpha-Dihydroxy-5beta-cholestan-26-al + NAD+ → H+ + 3alpha,7alpha-Dihydroxy-5beta-cholestanate + NADH
   Genes: PP5278 or PP2589 or PP2680 or PP5258 or PP3463 or PP0545 or PP2694 or PP3357

807. 5-Hydroxykynurenamine decarboxy-lyase (R)
   5-Hydroxykynurenine → CO2 + 5-Hydroxykynurenamine
   Genes: PP2552

808. Pyrophosphate phosphohydrolase
   Pyrophosphate + H2O → 2 Orthophosphate + H+
   Genes: PP0538

809. D-Glutamine amidohydrolase
   H2O + D-Glutamine → NH4+ + D-Glutamate
   Genes: PP2453

810. 2-Phosphoglycolate phosphohydrolase
   2-Phosphoglycolate + H2O → Glycolate + Orthophosphate
   Genes: PP0416 or PP1764

811. (S)-2-Hydroxy-acid:oxygen 2-oxidoreductase
   Glycolate + Oxygen → Glyoxylate + H2O2
   Genes: PP3745

812. CYTBO3
   2 Ubiquinol-8 + Oxygen + 5 H+ → 5 H+[e] + 2 H2O + 2 Ubiquinone-8
   Genes: PP0812 and PP0813 and PP0814 and PP0815 and PP0816

813. Estrone 3-sulfate sulfohydrolase
   H2O + Estrone 3-sulfate → Estrone + Sulfate + 2 H+
   Genes: PP3352

814. ATP:sulfate adenylyltransferase
   Sulfate + H+ + ATP → Pyrophosphate + Adenylylsulfate
   Genes: PP1304 and PP1303

815. ATP:adenylylsulfate 3'-phosphotransferase
   ATP + Adenylylsulfate → ADP + 3'-Phosphoadenylyl sulfate + H+
   Genes: PP1304

816. 3-O-Methylgallate:oxygen 4,5-oxidoreductase (decyclizing)
   Oxygen + 3-O-Methylgallate → Methanol + 2-Pyrone-4,6-dicarboxylate
   Genes: PP2518

817. Salicylate,NADH:oxygen oxidoreductase (1-hydroxylating,decarboxylating)
   Oxygen + Salicylate + H+ + NADH → H2O + CO2 + Catechol + NAD+
   Genes: PP3944

818. Diacylglycerol kinase (PPU)
   50 ATP + 1,2-Diacylglycerol (PPU) → 50 ADP + Phosphatidic acid (PPU) + 50 H+
   Genes: (PP2973) or (PP1636)

819. GTP cyclohydrolase I
   H2O + GTP → 2-Amino-4-hydroxy-6-(erythro-1,2,3-trihydroxypropyl)dihydropteridine triphosphate + Formate
   Genes: PP1823 or PP2512

820. 2-Amino-4-hydroxy-6-(erythro-1,2,3-trihydroxypropyl)dihydropteridine triphosphate lyase
   2-Amino-4-hydroxy-6-(erythro-1,2,3-trihydroxypropyl)dihydropteridine triphosphate → 6-Pyruvoyltetrahydropterin + Inorganic triphosphate + H+
   Genes: PP2341

821. 2-Amino-4-hydroxy-6-(erythro-1,2,3-trihydroxypropyl)dihydropteridine triphosphate + H2O >=<Dihydroneopterin phosphate + Pyrophosphate
   2-Amino-4-hydroxy-6-(erythro-1,2,3-trihydroxypropyl)dihydropteridine triphosphate + H2O → Pyrophosphate + Dihydroneopterin phosphate + H+

822. Dihydroneopterin phosphate +H2O -< 2-Amino-4-hydroxy-6-(D-erythro-1,2,3-trihydroxypropyl)-7,8-dihydropteridine + Orthophosphate
   H2O + Dihydroneopterin phosphate → Orthophosphate + 2-Amino-4-hydroxy-6-(D-erythro-1,2,3-trihydroxypropyl)-7,8-dihydropteridine

823. 2-Amino-4-hydroxy-6-(D-erythro-1,2,3-trihydroxypropyl)-7,8-dihydropteridine glycolaldehyde-lyase
   2-Amino-4-hydroxy-6-(D-erythro-1,2,3-trihydroxypropyl)-7,8-dihydropteridine → Glycolaldehyde + 2-Amino-4-hydroxy-6-hydroxymethyl-7,8-dihydropteridine + H+
   Genes: PP0392

824. ATP:2-amino-4-hydroxy-6-hydroxymethyl-7,8-dihydropteridine6'-pyrophosphotransferase
   2-Amino-4-hydroxy-6-hydroxymethyl-7,8-dihydropteridine + ATP → 2-Amino-7,8-dihydro-4-hydroxy-6-(diphosphooxymethyl)pteridine + AMP + H+
   Genes: PP4698 or PP0393

825. Ureidoglycolate amidohydrolase (decarboxylating)
   H2O + (-)-Ureidoglycolate + 2 H+ → Glyoxylate + CO2 + 2 NH4+
   Genes: PP4288

826. Cobamide coenzyme + GMP >=< Adenosine-GDP-cobinamide +alpha-Ribazole (R)
   Adenosine-GDP-cobinamide + alpha-Ribazole → Cobamide coenzyme + H+ + GMP
   Genes: PP1681

827. ATP:carbamate phosphotransferase
   Carbamate + ATP → ADP + Carbamoyl phosphate + H+
   Genes: PP0999

828. myo-Inositol 1-phosphate phosphahydrolase
   H2O + 1L-myo-Inositol 1-phosphate → myo-Inositol + Orthophosphate
   Genes: PP0838

829. ASPabc
   L-Aspartate[e] + H2O + ATP → ADP + Orthophosphate + L-Aspartate + H+
   Genes: PP1071 and PP1069 and PP1070 and PP1068

830. NADPH quinone oxidoreductase
   Ubiquinone-8 + NADPH + H+ → Ubiquinol-8 + NADP+
   Genes: PP3720

831. Propanoyl-CoA + Orthophosphate >=< Propanoyl phosphate + CoA (R)
   Propanoyl phosphate + CoA → Propanoyl-CoA + Orthophosphate
   Genes: PP0774

832. L-lysine transport via ABC system
   L-Lysine[e] + H2O + ATP → ADP + L-Lysine + Orthophosphate + H+
   Genes: PP4493 and (PP4484 or PP4486) and PP4486

833. L-Lysine racemase
   L-Lysine ⇌ D-Lysine

834. L-Lysine carboxy-lyase
   L-Lysine + H+ → Cadaverine + CO2
   Genes: PP4140

835. Diamine oxidase
   Cadaverine + Oxygen → Piperideine + NH4+ + H2O2 + H+

836. delta-aminovalerate synthesis
   Piperideine + 2 H2O → 5-Aminopentanoate

837. L-Lysine:oxygen 2-oxidoreductase (decarboxylating)
   L-Lysine + Oxygen → H2O + 5-Aminopentanamide + CO2 + H+
   Genes: PP0383

838. 5-Aminopentanamide amidohydrolase
   H2O + 5-Aminopentanamide + H+ → NH4+ + 5-Aminopentanoate
   Genes: PP0382

839. 5-Methylcytosine aminohydrolase
   H2O + 5-Methylcytosine + H+ → NH4+ + Thymine
   Genes: PP1100 or PP3189

840. 3-oxo-C12-homoserine lactone acylase
   H2O + N-(3-Oxododecanoyl)homoserine lactone → 3-Oxododecanoate + homoserine lactone
   Genes: PP2901

841. L-histidine transport via ABC system
   L-Histidine[e] + H2O + ATP → ADP + Orthophosphate + H+ + L-Histidine
   Genes: PP4486 and (PP4484 or PP4485) and PP4486

842. carboxyphosphonoenolpyruvate phosphonomutase
   1-Carboxyvinyl carboxyphosphonate + H+ → 3-(Hydrohydroxyphosphoryl)pyruvate + CO2
   Genes: PP2334

843. LEUabc
   L-Leucine[e] + H2O + ATP → ADP + Orthophosphate + H+ + L-Leucine
   Genes: (PP1137 or PP1138 or PP4844 or PP4845 or PP4863 or PP4864) and (PP1139 or PP1140 or PP4842 or PP4843 or PP4865 or PP4866) and (PP1141 or PP4867)

844. L-asparagine transport via ABC system
   L-Asparagine[e] + H2O + ATP → L-Asparagine + ADP + Orthophosphate + H+
   Genes: PP1297

845. Vanillate:oxygen oxidoreductase (demethylating)
   Oxygen + Vanillate + NADH → 3,4-Dihydroxybenzoate + H2O + Formaldehyde + NAD+
   Genes: PP3736 and PP3737

846. Phosphoribosyl-ATP pyrophosphohydrolase
   H2O + Phosphoribosyl-ATP + 3 H+ → Pyrophosphate + Phosphoribosyl-AMP
   Genes: PP5015

847. Phosphoribosyl-AMP 1,6-hydrolase
   H2O + Phosphoribosyl-AMP → 4 H+ + 5-(5-Phospho-D-ribosylaminoformimino)-1-(5-phosphoribosyl)-imidazole-4-carboxamide
   Genes: PP5014

848. N-(5'-Phospho-D-ribosylformimino)-5-amino-1-(5''-phospho-D-ribosyl)-4-imidazolecarboxamide ketol-isomerase
   5-(5-Phospho-D-ribosylaminoformimino)-1-(5-phosphoribosyl)-imidazole-4-carboxamide → N-(5'-Phospho-D-1'-ribulosylformimino)-5-amino-1-(5''-phospho-D-ribosyl)-4-imidazolecarboxamide
   Genes: PP0292

849. L-glutamine transport via ABC system
   L-Glutamine[e] + H2O + ATP → ADP + Orthophosphate + L-Glutamine + H+
   Genes: PP5022 and (PP5023 or PP0656 or PP1069) and (PP4486 or PP5024 or PP1071)

850. taurine transport via ABC system
   Taurine[e] + H2O + ATP → ADP + Orthophosphate + Taurine + H+
   Genes: PP0233 and PP0232 and PP0231

851. N-Succinyl-LL-2,6-diaminoheptanedioate amidohydrolase
   H2O + N-Succinyl-LL-2,6-diaminoheptanedioate → LL-2,6-Diaminoheptanedioate + Succinate
   Genes: PP1525

852. LL-2,6-Diaminoheptanedioate 2-epimerase
   LL-2,6-Diaminoheptanedioate ⇌ meso-2,6-Diaminoheptanedioate
   Genes: (PP5228) or (PP3790)

853. meso-2,6-Diaminoheptanedioate carboxy-lyase
   meso-2,6-Diaminoheptanedioate + H+ → L-Lysine + CO2
   Genes: (PP2077) or (PP5227)

854. D-Galacturonate ketol-isomerase
   D-Galacturonate → D-Tagaturonate

855. D-Altronate:NAD+ 3-oxidoreductase (R)
   D-Tagaturonate + H+ + NADH → D-Altronate + NAD+

856. D-Altronate hydro-lyase
   D-Altronate → H2O + 2-Dehydro-3-deoxy-D-gluconate
   Genes: PP2834

857. ATP:2-dehydro-3-deoxy-D-gluconate 6-phosphotransferase
   2-Dehydro-3-deoxy-D-gluconate + ATP → ADP + 2-Dehydro-3-deoxy-6-phospho-D-gluconate + H+
   Genes: PP3378

858. S-(2-Hydroxyacyl)glutathione hydrolase
   H2O + (R)-S-Lactoylglutathione → Glutathione + (R)-Lactate + H+
   Genes: PP4144

859. 2-Hexaprenyl-3-methyl-6-methoxy-1,4-benzoquinone + Oxygen +NADPH >=<2-Hexaprenyl-3-methyl-5-hydroxy-6-methoxy-1,4-benzoquinone +NADP+ + H2O
   Oxygen + NADPH + 2-Hexaprenyl-3-methyl-6-methoxy-1,4-benzoquinone + H+ → H2O + NADP+ + 2-Hexaprenyl-3-methyl-5-hydroxy-6-methoxy-1,4-benzoquinone
   Genes: PP0427

860. 6-Hydroxyhexanoate:NADP+ oxidoreductase
   NADP+ + 6-Hydroxyhexanoate → NADPH + H+ + Adipate semialdehyde
   Genes: PP2426

861. dTDP-6-deoxy-L-mannose:NADP+ 4-oxidoreductase (R)
   GDP-4-dehydro-6-deoxy-L-mannose + NADPH + H+ → NADP+ + GDP-6-deoxy-L-mannose
   Genes: PP1784

862. UDP-2,3-diacetamido- 2,3-dideoxy-D-glucuronatre 2-epimerase
   UDP-2,3-diacetamido- 2,3-dideoxy-D-glucuronic acid → UDP-N-acetyl-D-manosamine (2NAc3NAc) acid
   Genes: PP1811

863. 2'-Deoxyguanosine 5'-monophosphate phosphohydrolase
   H2O + dGMP → Orthophosphate + Deoxyguanosine
   Genes: (PP1414) or (PP1620) or (PP2531)

864. gamma-butyrobetaine transport in via ABC system
   gamma-butyrobetaine[e] + H2O + ATP → ADP + Orthophosphate + H+ + gamma-butyrobetaine
   Genes: ((PP2774 or PP0294) and (PP3559 or PP0295 or PP2774) and (PP3558 or PP2775 or PP0296 or PP0304 or PP1741 or PP0076)) or (PP0868 and (PP0869 or PP0871) and PP0870)

865. GTP pyrophosphate-lyase (cyclizing)
   H+ + GTP → Pyrophosphate + 3',5'-Cyclic GMP
   Genes: PP5222

866. GTP cyclohydrolase II (25drapp)
   3 H2O + GTP → Pyrophosphate + 2,5-Diamino-6-hydroxy-4-(5'-phosphoribosylamino)-pyrimidine + Formate + 2 H+
   Genes: (PP3813) or (PP0522) or (PP0516)

867. DHPPDA2
   H2O + 2,5-Diamino-6-hydroxy-4-(5'-phosphoribosylamino)-pyrimidine + H+ → 5-Amino-6-(5'-phosphoribosylamino)uracil + NH4+
   Genes: PP0514

868. 5-Amino-6-(5-phosphoribitylamino)uracil:NADP+ 1'-oxidoreductase (R)
   5-Amino-6-(5'-phosphoribosylamino)uracil + NADPH + H+ → NADP+ + 5-Amino-6-(5'-phosphoribitylamino)uracil
   Genes: PP0514

869. PMDPHT
   H2O + 5-Amino-6-(5'-phosphoribitylamino)uracil → Orthophosphate + 4-(1-D-Ribitylamino)-5-amino-2,6-dihydroxypyrimidine
   Genes: PP4565

870. 1-Hydroxy-2-naphthoate + NADH + H+ + Oxygen >=<Naphthalene-1,2-diol + CO2 + NAD+ + H2O
   Oxygen + H+ + 1-Hydroxy-2-naphthoate + NADH → H2O + CO2 + Naphthalene-1,2-diol + NAD+
   Genes: PP3944

871. iron (III) dicitrate transport via ABC system
   2 Citrate[e] + Fe3+[e] + H2O + ATP → ADP + Orthophosphate + Fe3+ + H+ + 2 Citrate
   Genes: PP4613

872. L-O-Phosphoserine phosphohydrolase
   O-Phospho-L-serine + H2O → L-Serine + Orthophosphate
   Genes: PP4909

873. ARGabc
   L-Arginine[e] + H2O + ATP → ADP + L-Arginine + Orthophosphate + H+
   Genes: (PP4486 or PP0282) and (PP4485 or PP4484 or PP0281 or PP0280) and (PP4483 or PP0283)

874. ATP:D-tagatose-6-phosphate 1-phosphotransferase
   ATP + D-Tagatose 6-phosphate → ADP + H+ + D-Tagatose 1,6-bisphosphate
   Genes: PP0794

875. Cytidine-5'-monophosphate phosphohydrolase
   H2O + CMP → Orthophosphate + Cytidine
   Genes: (PP1414) or (PP1620) or (PP2531)

876. quinone oxidoreductase
   Ubiquinone-8 + NADPH → semiquinone-8 + NADP+
   Genes: PP0072

877. choline transport via ABC system
   Choline[e] + H2O + ATP → Choline + ADP + Orthophosphate + H+
   Genes: ((PP2774 or PP0294) and (PP3559 or PP0295 or PP2774) and (PP3558 or PP2775 or PP0296 or PP0304 or PP1741 or PP0076)) or (PP0868 and (PP0869 or PP0871) and PP0870)

878. Copper export via ATPase
   H2O + ATP + Copper → Copper[e] + ADP + Orthophosphate + H+
   Genes: PP0586

879. 4-Trimethylammoniobutanal:NAD+ oxidoreductase
   H2O + 4-Trimethylammoniobutanal + NAD+ → 4-Trimethylammoniobutanoate + H+ + NADH
   Genes: PP5278 or PP2589 or PP2680 or PP5258 or PP3463 or PP0545 or PP2694 or PP3357

880. (S)-3-Hydroxy-3-methylglutaryl-CoA acetoacetate-lyase
   (S)-3-Hydroxy-3-methylglutaryl-CoA → Acetyl-CoA + Acetoacetate
   Genes: PP3540

881. beta-D-Glucosyl-2-coumarinate glucohydrolase
   H2O + cis-beta-D-Glucosyl-2-hydroxycinnamate → D-Glucose + cis-2-Hydroxy cinnamate
   Genes: PP1403

882. quinoprotein glucose dehydrogenase
   D-Glucose + Ubiquinone-8 → Ubiquinol-8 + 1,5-Gluconolactone
   Genes: PP1444

883. ATP:D-glucose 6-phosphotransferase
   D-Glucose + ATP → ADP + D-Glucose 6-phosphate + H+
   Genes: PP1011

884. D-Glucose-6-phosphate:NADP+ 1-oxoreductase
   D-Glucose 6-phosphate + NADP+ ⇌ D-Glucono-1,5-lactone 6-phosphate + NADPH + H+
   Genes: (PP4042) or (PP1022) or (PP5351)

885. 6-Phospho-D-glucono-1,5-lactone lactonohydrolase
   H2O + D-Glucono-1,5-lactone 6-phosphate → 6-Phospho-D-gluconate + H+
   Genes: PP1023

886. phosphoglucomutase
   D-Glucose 1-phosphate ⇌ D-Glucose 6-phosphate
   Genes: (PP1777) or (PP3578) or (PP5288)

887. Indole-3-acetaldehyde:NAD+ oxidoreductase
   H2O + Indole-3-acetaldehyde + NAD+ → Indole-3-acetate + H+ + NADH
   Genes: PP5278 or PP2589 or PP2680 or PP5258 or PP3463 or PP0545 or PP2694 or PP3357

888. L-carnitine transport via ABC system
   L-Carnitine[e] + H2O + ATP → ADP + L-Carnitine + Orthophosphate + H+
   Genes: ((PP2774 or PP0294) and (PP3559 or PP0295 or PP2774) and (PP3558 or PP2775 or PP0296 or PP0304 or PP1741 or PP0076)) or (PP0868 and (PP0869 or PP0871) and PP0870)

889. Nitrate ABC transport
   Nitrate[e] + H2O + ATP → ADP + Orthophosphate + Nitrate + H+
   Genes: (PP0207 or PP3636) and (PP0208 or PP3635) and (PP0209 or PP3637)

890. Octanoyl-CoA:oxygen 2-oxidoreductase
   FAD + Octanoyl-CoA → trans-Oct-2-enoyl-CoA + FADH2
   Genes: PP2216 or PP2437 or PP1893

891. 4-Aminobutyrate transport via ABC system
   4-Aminobutanoate[e] + H2O + ATP → ADP + 4-Aminobutanoate + Orthophosphate + H+
   Genes: (PP1137 or PP1138) and (PP1139 or PP1140) and PP1141

892. Uroporphyrinogen I carboxy-lyase
   Uroporphyrinogen I → 4 CO2 + Coproporphyrinogen I
   Genes: PP5074

893. ATP:D-glucose 6-phosphotransferase
   D-Mannose + ATP → ADP + D-Mannose 6-phosphate + H+

894. D-Mannose 6-phosphate 1,6-phosphomutase
   D-Mannose 6-phosphate ⇌ D-Mannose 1-phosphate
   Genes: (PP1777) or (PP5288)

895. GDP:D-mannose-1-phosphate guanylyltransferase
   GDP + D-Mannose 1-phosphate + H+ ⇌ Orthophosphate + GDPmannose
   Genes: PP1776 or PP1227

896. GDPmannose 4,6-hydro-lyase
   GDPmannose → H2O + GDP-4-dehydro-6-deoxy-D-mannose
   Genes: PP1799

897. GDP-D-mannose:NAD+ 6-oxidoreductase
   H2O + GDPmannose + 2 NAD+ → GDP-D-mannuronate + 3 H+ + 2 NADH
   Genes: PP1288

898. Poly(beta-d-mannuronate) lyase precursor
   2 GDP-D-mannuronate → 2 GDP + Alginate
   Genes: PP1286 or PP1287

899. alginate-c5-mannuronan-epimerase
   Alginate → Epimerized Alginate Dimer
   Genes: PP1282 or PP1283 or PP1285

900. GTP:alpha-D-mannose-1-phosphate guanylyltransferase
   D-Mannose 1-phosphate + H+ + GTP → Pyrophosphate + GDPmannose
   Genes: PP1277

901. Lauroyl-CoA:(acceptor) 2,3-oxidoreductase
   FAD + Lauroyl-CoA → 2-trans-Dodecenoyl-CoA + FADH2
   Genes: PP2216 or PP2437 or PP1893

902. sn-Glycero-3-phosphoethanolamine glycerophosphohydrolase
   H2O + sn-Glycero-3-phosphoethanolamine → sn-Glycerol 3-phosphate + Ethanolamine + H+
   Genes: PP2152

903. Ethanolamine ammonia-lyase
   Ethanolamine → Acetaldehyde + NH4+
   Genes: PP0542 and PP0543

904. 5-Hydroxy-L-tryptophan decarboxy-lyase
   5-Hydroxy-L-tryptophan → 3-(2-Aminoethyl)-1H-indol-5-ol + CO2
   Genes: PP2552

905. myo-Inositol 4-phosphate phosphahydrolase
   myo-Inositol 4-phosphate + H2O → myo-Inositol + Orthophosphate + 2 H+
   Genes: PP0838

906. cyanide insensitive ubiquinone oxidase
   2 Ubiquinol-8 + Oxygen + 4 H+ → 4 H+[e] + 2 H2O + 2 Ubiquinone-8
   Genes: PP4650 and PP4651

907. Sarcosine:oxygen oxidoreductase (demethylating)
   H2O + Sarcosine + Oxygen → Glycine + H2O2 + Formaldehyde
   Genes: (PP3775) or (PP0326 and PP0325 and PP0324 and PP0323)

908. ADPribose ribophosphohydrolase
   ADPribose + H2O → D-Ribose 5-phosphate + AMP + 2 H+
   Genes: PP4919

909. ATP:NAD+ 2'-phosphotransferase
   ATP + NAD+ → ADP + NADP+ + H+
   Genes: PP2012

910. ATP:L-homoserine O-phosphotransferase
   ATP + L-Homoserine → ADP + O-Phospho-L-homoserine + H+
   Genes: PP0121

911. O-Phospho-L-homoserine phospho-lyase (adding water)
   H2O + O-Phospho-L-homoserine → Orthophosphate + L-Threonine
   Genes: (PP0662) or (PP1471)

912. N-(5-Phospho-beta-D-ribosyl)anthranilate ketol-isomerase
   N-(5-Phospho-D-ribosyl)anthranilate → 1-(2-Carboxyphenylamino)-1'-deoxy-D-ribulose 5'-phosphate
   Genes: PP1995

913. 1-(2-Carboxyphenylamino)-1-deoxy-D-ribulose-5-phosphatecarboxy-lyase(cyclizing)
   1-(2-Carboxyphenylamino)-1'-deoxy-D-ribulose 5'-phosphate + H+ → H2O + Indoleglycerol phosphate + CO2
   Genes: PP0422

914. SULabc
   Sulfate[e] + H2O + ATP → ADP + Sulfate + Orthophosphate + H+
   Genes: PP5168 and (PP5169 or PP5170) and (PP5171 or PP4305)

915. RIBabc
   D-Ribose[e] + H2O + ATP → ADP + Orthophosphate + D-Ribose + H+
   Genes: PP2454 and PP2455 and PP2456

916. L-Cystine Lysteine-lyase (deaminating)
   H2O + L-Cystine → Pyruvate + Thiocysteine + NH4+
   Genes: PP4594

917. Cob(I)yrinate a,c diamide + ATP >=<Adenosyl cobyrinate a,c diamide + Pyrophosphate + Orthophosphate
   Cob(I)yrinate a,c diamide + H2O + ATP → Adenosyl cobyrinate a,c diamide + Pyrophosphate + Orthophosphate
   Genes: PP1672

918. Orotidine-5'-phosphate carboxy-lyase
   Orotidine 5'-phosphate + H+ → UMP + CO2
   Genes: PP1815

919. Glucose dehydrogenase (membrane)
   D-Glucose[e] + NADP+ → 1,5-Gluconolactone[e] + NADPH + H+
   Genes: PP1444

920. GLYBabc
   Betaine[e] + H2O + ATP → ADP + Orthophosphate + H+ + Betaine
   Genes: ((PP2774 or PP0294) and (PP3559 or PP0295 or PP2774) and (PP3558 or PP2775 or PP0296 or PP0304 or PP1741 or PP0076)) or (PP0868 and (PP0869 or PP0871) and PP0870)

921. Hydorogen-peroxide:hydrogen-peroxide oxidoreductase
   2 H2O2 → 2 H2O + Oxygen
   Genes: (PP2887) or (PP0115) or (PP0481) or (PP3668)

922. O-Phospho-4-hydroxy-L-threonine phospho-lyase (adding water)
   H2O + O-Phospho-4-hydroxy-L-threonine → Orthophosphate + 4-Hydroxy-L-threonine
   Genes: (PP0662) or (PP1471)

923. 1D-myo-Inositol 3-phosphate phosphahydrolase
   1D-myo-Inositol 3-phosphate + H2O → myo-Inositol + Orthophosphate + 2 H+
   Genes: PP0838

924. Adenosine 5'-monophosphate phosphohydrolase
   H2O + AMP → Orthophosphate + Adenosine
   Genes: (PP1414) or (PP1620) or (PP2531)

925. Aldehyde:NAD+ oxidoreductase
   H2O + Perillyl aldehyde + NAD+ → Perillic acid + H+ + NADH
   Genes: PP5278 or PP2589 or PP2680 or PP5258 or PP3463 or PP0545 or PP2694 or PP3357

926. Glucose ABC transport
   D-Glucose[e] + H2O + ATP → ADP + D-Glucose + Orthophosphate + H+
   Genes: PP1018 and (PP1017 or PP1016) and PP1015

927. 4-(phosphonooxy)threonine:NAD oxidoreductase
   O-Phospho-4-hydroxy-L-threonine + H+ + NAD+ → 3-Amino-2-oxopropyl phosphate + CO2 + NADH
   Genes: PP0402

928. CYSabc
   L-Cysteine[e] + H2O + ATP → ADP + L-Cysteine + Orthophosphate + H+
   Genes: PP0226 and PP0227 and PP0225

929. N-Acetylmuramoyl-Ala amidohydrolase
   H2O + N-Acetylmuramoyl-Ala → N-Acetyl-D-muramoate + L-Alanine
   Genes: PP4897

930. ATP:glycerol 3-phosphotransferase
   Glycerol + ATP → ADP + sn-Glycerol 3-phosphate + H+
   Genes: PP1075

931. C4-homoserine lactone acylase
   N-Butyryl-L-homoserine lactone + H2O → homoserine lactone + H+ + Butanoate
   Genes: PP2901

932. molybdate transport via ABC system
   Molybdate[e] + H2O + ATP → ADP + Orthophosphate + Molybdate + H+
   Genes: PP3830 and PP3829 and PP3828

933. NADH6
   2 Ubiquinone-8 + 9 H+ + 2 NADH → 7 H+[e] + 2 Ubiquinol-8 + 2 NAD+
   Genes: PP4119 and PP4120 and PP4121 and PP4122 and PP4123 and PP4124 and PP4125 and PP4126 and PP4127 and PP4128 and PP4129 and PP4130 and PP4131

934. SPMDabc
   Spermidine[e] + H2O + ATP → ADP + Orthophosphate + H+ + Spermidine
   Genes: (PP2195 or PP5181 or PP5180 or PP0412) and (PP5177 or PP1482 or PP0414 or PP1723) and (PP5178 or PP0413) and (PP5179 or PP1484 or PP0411 or PP1722)

935. ATP:pyridoxal 5'-phosphotransferase
   Pyridoxine + ATP → ADP + H+ + Pyridoxine phosphate
   Genes: PP5357

936. Imidazole acetaldehyde:NAD+ oxidoreductase
   H2O + Imidazole-4-acetaldehyde + NAD+ → Imidazole-4-acetate + H+ + NADH
   Genes: PP5278 or PP2589 or PP2680 or PP5258 or PP3463 or PP0545 or PP2694 or PP3357

937. undecaprenol kinase
   Undecaprenol + ATP → ADP + Undecaprenyl phosphate + H+
   Genes: PP2862

938. Selenocystathionine Lysteine-lyase (deaminating)
   H2O + Selenocystathionine → NH4+ + Selenocysteine + 2-Oxobutanoate
   Genes: PP4594

939. phosphate transport via ABC system
   Orthophosphate[e] + H2O + ATP → ADP + 2 Orthophosphate + H+
   Genes: PP5326 and PP5327 and PP5328 and PP5329

940. (S)-Dihydroorotate:oxygen oxidoreductase
   Oxygen + (S)-Dihydroorotate → Orotate + H2O2
   Genes: PP2095

941. D-Glucuronolactone:NAD+ oxidoreductase
   2 H2O + D-Glucuronolactone + NAD+ → D-Glucarate + 3 H+ + NADH
   Genes: PP5278 or PP2589 or PP2680 or PP5258 or PP3463 or PP0545 or PP2694 or PP3357

942. putrescine transport via ABC system
   Putrescine[e] + H2O + ATP → ADP + Putrescine + Orthophosphate + H+
   Genes: (PP2195 or PP5181 or PP5180 or PP0412) and (PP5177 or PP1482 or PP0414 or PP1723) and (PP5178 or PP0413) and (PP5179 or PP1484 or PP0411 or PP1722)

943. thiosulfate transport via ABC system
   Thiosulfate[e] + H2O + ATP → ADP + Thiosulfate + Orthophosphate + H+
   Genes: PP5168 and (PP5169 or PP5170) and PP5171

944. Cyanide sulfurtransferase
   Cyanide + Thiosulfate → Sulfite + H+ + Thiocyanate
   Genes: PP0398 or PP4907

945. acetylornithine deacetylation
   N2-Acetyl-L-ornithine + H2O → Acetate + L-Ornithine
   Genes: (PP5186) or (PP3571)

946. 3-Hydroxy-L-tyrosine carboxy-lyase
   3,4-Dihydroxy-L-phenylalanine → 4-(2-Aminoethyl)-1,2-benzenediol + CO2
   Genes: PP2552

947. AMP phosphoribohydrolase
   H2O + AMP → D-Ribose 5-phosphate + Adenine
   Genes: PP4779

948. (R)-2,3-Dihydroxy-3-methylbutanoate hydro-lyase
   (R)-2,3-Dihydroxy-3-methylbutanoate → H2O + 3-Methyl-2-oxobutanoate
   Genes: PP5128

949. phosphonate transport via ABC system
   Phosphonate[e] + H2O + ATP → ADP + Orthophosphate + H+ + Phosphonate
   Genes: PP0824 and (PP0826 or PP0827) and PP0825

950. peptide transport in via ABC transport
   peptide[e] + H2O + ATP → ADP + Orthophosphate + peptide + H+
   Genes: PP4150 and (PP4149 or PP4148) and PP4147

951. iron (II) transport via ABC system
   Iron[e] + H2O + ATP → ADP + Iron + Orthophosphate + H+
   Genes: PP1078 and (PP4881 or PP5196) and (PP4882 or PP5195)

952. Maltose alpha-D-glucosylmutase
   Maltose → alpha,alpha-Trehalose
   Genes: PP4059

953. manganese transport via ABC system
   Manganese[e] + H2O + ATP → ADP + Orthophosphate + H+ + Manganese
   Genes: PP3801 and PP3802 and PP3803

954. 5-Hydroxyindoleacetaldehyde:NAD+ oxidoreductase
   H2O + 5-Hydroxyindoleacetaldehyde + NAD+ → 5-Hydroxyindoleacetate + H+ + NADH
   Genes: PP5278 or PP2589 or PP2680 or PP5258 or PP3463 or PP0545 or PP2694 or PP3357

955. L-alanine transport via ABC system
   L-Alanine[e] + H2O + ATP → ADP + Orthophosphate + L-Alanine + H+
   Genes: PP1137 and PP1138 and PP1139 and PP1140 and PP1141

956. trans-4-Hydroxy-L-proline:NAD+ oxidoreductase
   FAD + trans-4-Hydroxy-L-proline → L-1-Pyrroline-3-hydroxy-5-carboxylate + FADH2
   Genes: PP4947

957. L-1-Pyrroline-3-hydroxy-5-carboxylate:NAD+ oxidoreductase
   L-1-Pyrroline-3-hydroxy-5-carboxylate + 2 H2O + NAD+ → L-erythro-4-Hydroxyglutamate + H+ + NADH
   Genes: PP4947

958. L-erythro-4-Hydroxyglutamate:NAD+ oxidoreductase
   L-erythro-4-Hydroxyglutamate + H+ + NADH → H2O + L-4-Hydroxyglutamate semialdehyde + NAD+
   Genes: PP4947

959. GLUabc
   L-Glutamate[e] + H2O + ATP → L-Glutamate + ADP + Orthophosphate + H+
   Genes: PP1071 and PP1069 and PP1070 and PP1068

960. beta-D-Glucoside glucohydrolase
   Cellobiose + H2O → 2 beta-D-Glucose
   Genes: PP1403

961. VALabc
   L-Valine[e] + H2O + ATP → ADP + L-Valine + Orthophosphate + H+
   Genes: (PP1137 or PP1138 or PP4844 or PP4845 or PP4863 or PP4864) and (PP1139 or PP1140 or PP4842 or PP4843 or PP4865 or PP4866) and (PP1141 or PP4867)

962. Nicotinamide ribonucleotide phosphohydrolase
   Nicotinamide D-ribonucleotide + H2O → N-Ribosylnicotinamide + Orthophosphate
   Genes: (PP1414) or (PP1620) or (PP2531)

963. N-Ribosylnicotinamide ribohydrolase
   H2O + N-Ribosylnicotinamide → Nicotinamide + D-Ribose + H+
   Genes: PP2460

964. 2'-Deoxycytidine 5'-monophosphate phosphohydrolase
   H2O + dCMP → Deoxycytidine + Orthophosphate
   Genes: (PP1414) or (PP1620) or (PP2531)

965. Gallate:oxygen 4,5-oxidoreductase (decyclizing)
   Gallate + Oxygen → 4-Carboxy-2-hydroxyhexa-2,4-dienedioate
   Genes: PP2518

966. ACPS1
   apoprotein [acyl carrier protein] + CoA → Adenosine 3',5'-bisphosphate + acyl carrier protein + H+
   Genes: PP1183

967. ATP:GTP 3'-pyrophosphotransferase
   ATP + GTP → Guanosine 3'-diphosphate 5'-triphosphate + AMP + H+
   Genes: PP1656

968. Guanosine 3'-diphosphate 5'-triphosphate 5'-phosphohydrolase
   H2O + Guanosine 3'-diphosphate 5'-triphosphate ⇌ Guanosine 3',5'-bis(diphosphate) + Orthophosphate + H+
   Genes: PP5216

969. Guanosine-3',5'-bis(diphosphate) 3'-pyrophosphohydrolase
   Guanosine 3',5'-bis(diphosphate) + H2O ⇌ GDP + Pyrophosphate
   Genes: PP5302

970. L-proline transport via ABC system
   L-Proline[e] + H2O + ATP → ADP + L-Proline + Orthophosphate + H+
   Genes: ((PP2774 or PP0294) and (PP3559 or PP0295 or PP2774) and (PP3558 or PP2775 or PP0296 or PP0304 or PP1741 or PP0076)) or (PP0868 and (PP0869 or PP0871) and PP0870)

971. glycogen phosphorylase
   Glycogen + Orthophosphate → D-Glucose 1-phosphate
   Genes: PP5041

972. ATP:alpha-D-glucose-1-phosphate adenyltransferase
   D-Glucose 1-phosphate + H+ + ATP → Pyrophosphate + ADPglucose

973. glycogen synthase (ADPGlc)
   ADPglucose → ADP + Glycogen + H+
   Genes: PP4050